One subsystem of refData_noConstraints (opencobra/cobratoolbox), a genome-scale metabolic model of Homo sapiens: 27 reactions and 6 genes.

1. heparan sulfate proteoglycan protease, lysosome (endosome)
   Water + heparan sulfate proteoglycan => protein-linked serine residue (glycosaminoglycan attachment site) + heparan sulfate, free chain  (lysosome)
   Evidence: PMID 12782143, 8993162
   Note: Note that this reaction occurs in the endosome during endocytosis, but has been compartmentalized as lysosomal. NCD

2. N-acetylglucosamine-6-sulfatase, lysosomal, EC 3.1.6.14
   Water + heparan sulfate, free chain <=> proton + sulfate + heparan sulfate, degradation product 1  (lysosome)
   Genes: GNS
   Evidence: PMID 3196333, 3689314, 3689315

3. heparan-N-sulfatase, lysosomal, EC 3.10.1.1
   Water + heparan sulfate, degradation product 1 => proton + sulfate + heparan sulfate, degradation product 2  (lysosome)
   Genes: SGSH
   Evidence: PMID 7493035, 8993162, 9405287

4. heparan-glucosaminide N-acetyltransferase, lysosomal, EC 2.3.1.78
   Acetyl-CoA [cytosol] + heparan sulfate, degradation product 2 [lysosome] => Coenzyme A [cytosol] + proton [lysosome] + heparan sulfate, degradation product 3 [lysosome]
   Evidence: PMID 15591281, 8993162
   Note: The proton is located in the lysosome since it comes from oxidation of the NH3+ group in glucosamine. This reaction assumes that the other proton liberated from glucosamine reduces coa in the cytosol. NCD

5. alpha-N-acetylglucosaminidase, lysosomal, EC 3.2.1.50
   Water + heparan sulfate, degradation product 3 => N-acetyl-D-glucosamine + heparan sulfate, degradation product 4  (lysosome)
   Genes: NAGLU
   Evidence: PMID 1783617, 8776591, 8993162

6. alpha-L-iduronidase, lysosomal, EC 3.2.1.76
   Water + heparan sulfate, degradation product 4 => heparan sulfate, degradation product 5 + L-iduronate  (lysosome)
   Genes: IDUA
   Evidence: PMID 1946389, 2470345

7. N-acetylglucosamine-6-sulfatase, lysosomal, EC 3.1.6.14
   Water + heparan sulfate, degradation product 5 <=> proton + sulfate + heparan sulfate, degradation product 6  (lysosome)
   Genes: GNS
   Evidence: PMID 3196333, 3689314, 3689315

8. heparan-N-sulfatase, lysosomal, EC 3.10.1.1
   Water + heparan sulfate, degradation product 6 => proton + sulfate + heparan sulfate, degradation product 7  (lysosome)
   Genes: SGSH
   Evidence: PMID 7493035, 8993162, 9405287

9. heparan-glucosaminide N-acetyltransferase, lysosomal, EC 2.3.1.78
   Acetyl-CoA [cytosol] + heparan sulfate, degradation product 7 [lysosome] => Coenzyme A [cytosol] + proton [lysosome] + heparan sulfate, degradation product 8 [lysosome]
   Evidence: PMID 15591281, 8993162
   Note: The proton is located in the lysosome since it comes from oxidation of the NH3+ group in glucosamine. This reaction assumes that the other proton liberated from glucosamine reduces coa in the cytosol. NCD

10. alpha-N-acetylglucosaminidase, lysosomal, EC 3.2.1.50
   Water + heparan sulfate, degradation product 8 => N-acetyl-D-glucosamine + heparan sulfate, degradation product 9  (lysosome)
   Genes: NAGLU
   Evidence: PMID 1783617, 8776591, 8993162

11. beta-glucuronidase, lysosomal, EC 3.2.1.31
   Water + heparan sulfate, degradation product 9 => D-glucuronate + heparan sulfate, degradation product 10  (lysosome)
   Genes: GUSB
   Evidence: PMID 3468507, 3924735, 3987656

12. N-acetylglucosamine-3-sulfatase, lysosomal, EC 3.1.6.15
   Water + heparan sulfate, degradation product 10 <=> proton + sulfate + heparan sulfate, degradation product 11  (lysosome)
   Evidence: PMID 7396957, 8993162

13. N-acetylglucosamine-6-sulfatase, lysosomal, EC 3.1.6.14
   Water + heparan sulfate, degradation product 11 <=> proton + sulfate + heparan sulfate, degradation product 12  (lysosome)
   Genes: GNS
   Evidence: PMID 3196333, 3689314, 3689315

14. heparan-N-sulfatase, lysosomal, EC 3.10.1.1
   Water + heparan sulfate, degradation product 12 => proton + sulfate + heparan sulfate, degradation product 13  (lysosome)
   Genes: SGSH
   Evidence: PMID 7493035, 8993162, 9405287

15. heparan-glucosaminide N-acetyltransferase, lysosomal, EC 2.3.1.78
   Acetyl-CoA [cytosol] + heparan sulfate, degradation product 13 [lysosome] => Coenzyme A [cytosol] + proton [lysosome] + heparan sulfate, degradation product 14 [lysosome]
   Evidence: PMID 15591281, 8993162
   Note: The proton is located in the lysosome since it comes from oxidation of the NH3+ group in glucosamine. This reaction assumes that the other proton liberated from glucosamine reduces coa in the cytosol. NCD

16. alpha-N-acetylglucosaminidase, lysosomal, EC 3.2.1.50
   Water + heparan sulfate, degradation product 14 => N-acetyl-D-glucosamine + heparan sulfate, degradation product 15  (lysosome)
   Genes: NAGLU
   Evidence: PMID 1783617, 8776591, 8993162

17. iduronate-2-sulfatase, lysosomal, EC 3.1.6.13
   Water + heparan sulfate, degradation product 15 => proton + sulfate + heparan sulfate, degradation product 16  (lysosome)
   Genes: (IDS) or (IDS)
   Evidence: PMID 2122463, 8244397, 8530090, 8993162

18. alpha-L-iduronidase, lysosomal, EC 3.2.1.76
   Water + heparan sulfate, degradation product 16 => L-iduronate + heparan sulfate, degradation product 17  (lysosome)
   Genes: IDUA
   Evidence: PMID 1946389, 2470345

19. N-acetylglucosamine-3-sulfatase, lysosomal, EC 3.1.6.15
   Water + heparan sulfate, degradation product 17 <=> proton + sulfate + heparan sulfate, degradation product 18  (lysosome)
   Evidence: PMID 7396957, 8993162

20. heparan-N-sulfatase, lysosomal, EC 3.10.1.1
   Water + heparan sulfate, degradation product 18 => proton + sulfate + heparan sulfate, degradation product 19  (lysosome)
   Genes: SGSH
   Evidence: PMID 7493035, 8993162, 9405287

21. heparan-glucosaminide N-acetyltransferase, lysosomal, EC 2.3.1.78
   Acetyl-CoA [cytosol] + heparan sulfate, degradation product 19 [lysosome] => Coenzyme A [cytosol] + proton [lysosome] + heparan sulfate, degradation product 20 [lysosome]
   Evidence: PMID 15591281, 8993162
   Note: The proton is located in the lysosome since it comes from oxidation of the NH3+ group in glucosamine. This reaction assumes that the other proton liberated from glucosamine reduces coa in the cytosol. NCD

22. alpha-N-acetylglucosaminidase, lysosomal, EC 3.2.1.50
   Water + heparan sulfate, degradation product 20 => N-acetyl-D-glucosamine + IdoA2S-beta-1,4-GlcNAc(3S)-alpha-1,4-GlcA-beta-1,3-Gal-beta-1,3-Gal-beta-1,4-Xylose  (lysosome)
   Genes: NAGLU
   Evidence: PMID 1783617, 8776591, 8993162

23. iduronate-2-sulfatase, lysosomal, EC 3.1.6.13
   Water + IdoA2S-beta-1,4-GlcNAc(3S)-alpha-1,4-GlcA-beta-1,3-Gal-beta-1,3-Gal-beta-1,4-Xylose => proton + sulfate + IdoA-beta-1,4-GlcNAc(3S)-alpha-1,4-GlcA-beta-1,3-Gal-beta-1,3-Gal-beta-1,4-Xylose  (lysosome)
   Genes: (IDS) or (IDS)
   Evidence: PMID 2122463, 8244397, 8530090, 8993162

24. alpha-L-iduronidase, lysosomal, EC 3.2.1.76
   Water + IdoA-beta-1,4-GlcNAc(3S)-alpha-1,4-GlcA-beta-1,3-Gal-beta-1,3-Gal-beta-1,4-Xylose => L-iduronate + GlcNAc(3S)-alpha-1,4-GlcA-beta-1,3-Gal-beta-1,3-Gal-beta-1,4-Xylose  (lysosome)
   Genes: IDUA
   Evidence: PMID 1946389, 2470345

25. N-acetylglucosamine-3-sulfatase, lysosomal, EC 3.1.6.15
   Water + GlcNAc(3S)-alpha-1,4-GlcA-beta-1,3-Gal-beta-1,3-Gal-beta-1,4-Xylose <=> proton + sulfate + GlcNAc-GlcA-(Gal)2-Xyl  (lysosome)
   Evidence: PMID 7396957, 8993162

26. alpha-N-acetylglucosaminidase, lysosomal, EC 3.2.1.50
   Water + GlcNAc-GlcA-(Gal)2-Xyl => N-acetyl-D-glucosamine + GlcA-beta-1,3-Gal-beta-1,3-Gal-beta-1,4-Xylose  (lysosome)
   Genes: NAGLU
   Evidence: PMID 1783617, 8776591, 8993162

27. degradation of proteoglycan linkage region, lysosomal
   3 Water + GlcA-beta-1,3-Gal-beta-1,3-Gal-beta-1,4-Xylose => 2 D-Galactose + D-glucuronate + aldehydo-D-xylose  (lysosome)
   Evidence: PMID 8993162

Subsystem: Heparan sulfate degradation